Organism: Escherichia coli
Category: Metabolic

## Summary
Phospholipids are membrane components in E. coli. The major phospholipids of E. coli are phosphatidylethanolamine, phosphatidylglycerol and cardiolipin. All phospholipids contain sn-glycerol-3-phosphate esterified with fatty acids at the sn-1 and sn-2 positions. The reaction starts from a glycerone phosphate (dihydroxyacetone phosphate) produced in glycolysis. The glycerone phosphate is transformed to a sn-glycerol 3-phosphate (glycerol 3 phosphate) by NADPH driven glycerol-3-phosphate dehydrogenase. Sn-glycerol 3-phosphate is transformed to a 1-acyl-sn-glycerol 3-phosphate(1-oleyl-2-lyso-phosphatidate , 1-palmitoylglycerol 3-phosphate , 1-stearoyl-sn-glycerol 3-phosphate). This can be achieve by a sn-glycerol-3-phosphate 1-0-acyltransferase that interacts either with a long-chain acyl-CoA or with an acyl-[acp]. The 1-acyl-sn-glycerol 3-phosphate is transformed into a 1,2-diacyl-sn-glycerol 3-phosphate through a 1-acylglycerol-3-phosphate O-acyltransferase. This compound is then converted into a CPD-diacylglycerol through a CTP (phosphatidate cytididyltransferase. CPD-diacylglycerol can be transformed either to a L-1-phosphatidylserine or a L-1-phosphatidylglycerol-phosphate through a phosphatidylserine synthase or a phosphatidylglycerophosphate synthase respectively. The L-1-phosphatidylserine transforms into L-1-phosphatidylethanolamine through a phosphatidylserine decarboxylase, o the other hand L-1-phosphatidylglycerol-phosphate gets transformed into a L-1-phosphatidyl-glycerol through a phosphatidylglycerophosphatase. These 2 products combines produce a cardiolipin and a ethanolamine. The L-1 phosphatidyl-glycerol can also interact with cardiolipin synthase resulting in a glycerol and a cardiolipin.

## Proteins
Glycerol-3-phosphate dehydrogenase [NAD(P)+] (gpsA, P0A6S7); Glycerol-3-phosphate acyltransferase (plsB, P0A7A7); 1-acyl-sn-glycerol-3-phosphate acyltransferase (plsC, P26647); Phosphatidate cytidylyltransferase (cdsA, P0ABG1); CDP-diacylglycerol--serine O-phosphatidyltransferase (pssA, P23830); Phosphatidylserine decarboxylase proenzyme (psd, P0A8K1); CDP-diacylglycerol--glycerol-3-phosphate 3-phosphatidyltransferase (pgsA, P0ABF8); Phosphatidylglycerophosphatase B (pgpB, P0A924); Phosphatidylglycerophosphatase A (pgpA, P18200); Cardiolipin synthase C (clsC, P75919)

## Metabolites
CDP-DG(20:1(13Z)/24:0); Cytidine monophosphate; Cytidine triphosphate; DG(20:1(13Z)/24:0/0:0); Dihydroxyacetone phosphate; Ethanolamine; Glycerol 3-phosphate; L-Serine; LysoPA(20:1(13Z)/0:0); NADP; NADPH; PG(20:1(13Z)/24:0); PGP(20:1(13Z)/24:0); Tetracosanoyl-CoA  

## Reactions among these elements
1. Dihydroxyacetone phosphate + Hydrogen Ion + NADPH => NADP + Glycerol 3-phosphate; catalyst: glycerol-3-phosphate dehydrogenase (aerobic) (gpsA)

## References
PMID 26443744

Pathway: Phospholipid Biosynthesis CL(20:1(13Z)/24:0/20:1(13Z)/24:0) (PW755324)